One subsystem of Lactobacillus plantarum strain Nizo3893 (Tjmoutinho/Lactobacillus), a genome-scale metabolic model of Lactiplantibacillus plantarum: 4 reactions and 3 genes.
The model file names no subsystems; reactions are grouped by the subsystem or pathway that their identifiers have in BiGG, VMH, KEGG or MetaCyc, so a group may be only a fragment of its pathway.

- H2O + H+ + Cyromazine <=> NH3 + N-Cyclopropylammeline in the cytosol. rxn04779 (EC 3.5.4.-), encoded by 1590_._224_._peg_._166.
- H2O + H+ + N-Cyclopropylammeline <=> NH3 + N-Cyclopropylammelide in the cytosol. rxn04780 (EC 3.5.4.-), encoded by 1590_._224_._peg_._166.
- H2O + H+ + N-Cyclopropylammelide <=> Cyanuric acid + Cyclopropylamine in the cytosol. rxn04781 (EC 3.5.4.-), encoded by 1590_._224_._peg_._166.
- H2O + Biuret <=> NH3 + Allophanate in the cytosol. biuret amidohydrolase (EC 3.5.1.84), encoded by 1590_._224_._peg_._187 or 1590_._224_._peg_._3219.

Genes: 1590_._224_._peg_._166, 1590_._224_._peg_._187, 1590_._224_._peg_._3219

Subsystem: Atrazine degradation